A KEGG organism pathway
Organism: Haemophilus influenzae Hi375 (Prokaryotes > Bacteria > other Gammaproteobacteria > Haemophilus)
Derived from the reference map by orthology, which does not show that the pathway is active here.

[Genes]
* NF38_05635: UDP-phosphate N-acetylglucosaminyl 1-phosphate transferase [K02851; EC 2.7.8.33, 2.7.8.35]

This pathway is O-Antigen repeat unit biosynthesis - Haemophilus influenzae Hi375.
KEGG pathway hih00542
Class: Metabolism > Glycan biosynthesis and metabolism
